Purine metabolism in Fusobacterium varium ATCC 27725
Subsystem of 469618.10 (emmamglass/Bacterial_Pathogens_GENRE_Database), a genome-scale metabolic model of Fusobacterium varium ATCC 27725. It holds 72 reactions and 109 genes.
The model file names no subsystems; reactions are grouped by the subsystem or pathway that their identifiers have in BiGG, VMH, KEGG or MetaCyc, so a group may be only a fragment of its pathway.
Identifiers like fva:FV113G1_15010 are KEGG genes, often of other species, which seem to stand in for this genome's matching genes.

reaction | equation | compartment | EC | gene rule | PMID
Diphosphate 5-Phospho-Alpha-D-Ribosyltransferase | Guanine + PRPP -> GMP + PPi + H+ | cytosol | 2.4.2.22, 2.4.2.7, 2.4.2.8 | fva:FV113G1_15010 or syf:Synpcc7942_2454 or fva:FV113G1_12490 or ful:C4N20_16310 | -
5'-AMP nucleotidase | H2O + GMP <-> Guanosine + Phosphate | cytosol | 3.1.3.5 | fva:FV113G1_04440 | -
Guanylate Kinase | ATP + H+ + GMP <-> ADP + GDP | cytosol | 2.7.4.8 | ful:C4N20_05285 | -
Adenylate Cyclase, Nucleus | ATP -> cAMP + PPi + H+ | cytosol | 4.6.1.1 | sok:D0B54_20820 or mic:Mic7113_4163 or ter:Tery_3412 or arp:NIES39_A07050 or lfs:HFV01_24045 or mtun:MTUNDRAET4_3141 or emx:FKV68_21460 or bof:FQV39_14950 or arp:NIES39_E02730 or lep:Lepto7376_4199 or dwd:DSCW_13720 | -
Adenosine 3',5'-Phosphate 5'-Nucleotidohydrolase, Nucleus | H2O + cAMP -> AMP + H+ | cytosol | 3.1.4.17, 3.1.4.53 | niw:Nisw_07075 | -
Guanylate Cyclase, Nucleus | GTP -> cGMP + PPi + H+ | cytosol | 4.6.1.1, 4.6.1.2 | sok:D0B54_20820 or mic:Mic7113_4163 or ter:Tery_3412 or arp:NIES39_A07050 or lfs:HFV01_24045 or mtun:MTUNDRAET4_3141 or emx:FKV68_21460 or bof:FQV39_14950 or arp:NIES39_E02730 or lep:Lepto7376_4199 or dwd:DSCW_13720 | -
2'-Deoxyguanosine 5'-diphosphate:oxidized-thioredoxin | GDP + trdrd <-> dGDP + H2O + trdox | cytosol | 1.17.4.1 | fva:FV113G1_09430 or fva:FV113G1_32480 or ful:C4N20_07850 or pro:HMPREF0669_00685 | -
dATP:pyruvate O2-phosphotransferase | Phosphoenolpyruvate + H+ + dGDP <-> Pyruvate + dGTP | cytosol | 2.7.1.40 | fva:FV113G1_02380 or fva:FV113G1_15240 | -
GTP:pyruvate 2-O-phosphotransferase | GDP + Phosphoenolpyruvate + H+ <-> Pyruvate + GTP | cytosol | 2.7.1.40 | fva:FV113G1_02380 or fva:FV113G1_15240 | -
dATP:pyruvate 2-O-phosphotransferase | Phosphoenolpyruvate + H+ + dADP <-> Pyruvate + dATP | cytosol | 2.7.1.40 | fva:FV113G1_02380 or fva:FV113G1_15240 | -
dGTP triphosphohydrolase | dGTP + H2O <-> Deoxyguanosine + Triphosphate + H+ | cytosol | 3.1.5.1 | coa:DR71_408 or bcep:APZ15_00265 | -
2'-Deoxyguanosine 5'-triphosphate diphosphohydrolase | H2O + dGTP -> dGMP + PPi + 2 H+ | cytosol | 3.6.1.-, 3.6.1.19 | ntr:B0W44_04475 or ful:C4N20_02265 or pbq:C3V37_07720 or cst:CLOST_0588 | -
2'-Deoxyguanosine 5'-monophosphate phosphohydrolase | H2O + dGMP -> Phosphate + Deoxyguanosine | cytosol | 3.1.3.5 | fva:FV113G1_04440 | -
Dgmp Phosphotransferase | ATP + H+ + dGMP <-> ADP + dGDP | cytosol | 2.7.4.12, 2.7.4.8 | ful:C4N20_05285 | -
2'-Deoxyadenosine 5'-diphosphate:oxidized-thioredoxin | ADP + trdrd <-> dADP + H2O + trdox | cytosol | 1.17.4.1 | fva:FV113G1_09430 or fva:FV113G1_32480 or ful:C4N20_07850 or pro:HMPREF0669_00685 | -
Atp:Damp Phosphotransferase | dAMP + ATP + H+ <-> ADP + dADP | cytosol | 2.7.4.11, 2.7.4.3 | fva:FV113G1_34410 | -
5-carboxyamino-1-(5-phospho-D-ribosyl)imidazole carboxymutase | 5'-Phosphoribosyl-4-carboxy-5-aminoimidazole -> 5-phosphoribosyl-5-carboxyaminoimidazole + H+ | cytosol | 5.4.99.18 | fva:FV113G1_17650 or thy:A3L12_03135 | -
Phosphoribosylaminoimidazole-Succinocarboxamide Synthetase | ATP + L-Aspartate + 5'-Phosphoribosyl-4-carboxy-5-aminoimidazole -> ADP + Phosphate + 2 H+ + SAICAR | cytosol | 6.3.2.6 | fva:FV113G1_11900 or fva:FV113G1_17640 | -
6-N-(1,2-Dicarboxyethyl)Amp Amp-Lyase | SAICAR <-> Fumarate + AICAR | cytosol | 4.3.2.2 | vig:BKP57_08660 or fva:FV113G1_34050 | -
6-N-(1,2-dicarboxyethyl)AMP AMP-lyase | Adenylosuccinate <-> AMP + Fumarate | cytosol | 4.3.2.2 | vig:BKP57_08660 or fva:FV113G1_34050 | -
10-Formyltetrahydrofolate:5'-phosphoribosyl-5-amino-4- | 10-Formyltetrahydrofolate + AICAR <-> FAICAR + Tetrahydrofolate | cytosol | 2.1.2.3 | fva:FV113G1_17600 | -
Phosphoribosylglycinamide Formyltransferase | 10-Formyltetrahydrofolate + GAR <-> H+ + Tetrahydrofolate + N-Formyl-GAR | cytosol | 2.1.2.2 | fva:FV113G1_17610 | -
Phosphoribosylformylglycinamidine Synthase | N-Formyl-GAR + H2O + ATP + L-Glutamine -> ADP + Phosphate + L-Glutamate + H+ + 5'-Phosphoribosylformylglycinamidine | cytosol | 6.3.5.3 | hco:LOKO_01542 or ful:C4N20_13405 | -
Phosphoribosylformylglycinamidine Cyclo-Ligase | 5'-Phosphoribosylformylglycinamidine + ATP <-> AIR + ADP + Phosphate + H+ | cytosol | 6.3.3.1 | ful:C4N20_13425 or bpro:PMF13cell1_05378 | -
IMP 1,2-hydrolase (decyclizing) | FAICAR -> H2O + IMP | cytosol | 2.1.2.3, 3.5.4.10 | fva:FV113G1_17600 | -
IMP dehydrogenase | H2O + NAD + IMP <-> NADH + H+ + XMP | cytosol | 1.1.1.205 | fva:FV113G1_32610 or aae:aq_2023 or pyn:PNA2_0926 | -
Gmp Synthetase | ATP + NH3 + XMP -> PPi + AMP + 3 H+ + GMP | cytosol | 6.3.4.1, 6.3.5.2 | ful:C4N20_15565 or chv:CHELV3228_0390 | -
GMP synthase | H2O + ATP + L-Glutamine + XMP -> PPi + AMP + L-Glutamate + 3 H+ + GMP | cytosol | 6.3.5.2 | ful:C4N20_15565 or chv:CHELV3228_0390 | -
Xanthosine 5'-Phosphate Phosphohydrolase | H2O + XMP -> Xanthosine + Phosphate | cytosol | 3.1.3.5 | fva:FV113G1_04440 | -
5'-AMP nucleotidase | H2O + IMP <-> Inosine + Phosphate | cytosol | 3.1.3.5, 3.1.3.99 | fva:FV113G1_04440 | -
ADENYLOSUCCINATE-SYNTHASE-RXN | GTP + L-Aspartate + IMP -> Phosphate + GDP + 2 H+ + Adenylosuccinate | cytosol | 6.3.4.4 | fva:FV113G1_28720 | -
Gtp Diphosphokinase | ATP + GTP <-> Guanosine 5'-triphosphate,3'-diphosphate + AMP + 2 H+ | cytosol | 2.7.6.5 | fva:FV113G1_17550 or fva:FV113G1_22770 | -
Guanosine-5'-Triphosphate,3'-Diphosphate Pyrophosphatase | H2O + Guanosine 5'-triphosphate,3'-diphosphate -> Guanosine 3',5'-bis(diphosphate) + Phosphate + H+ | cytosol | 3.6.1.11, 3.6.1.40 | ful:C4N20_10850 or tcm:HL41_06670 or tav:G4V39_10830 or tid:Thein_0147 | -
Guanosine-3',5'-bis(diphosphate) 3'-pyrophosphohydrolase | H2O + Guanosine 3',5'-bis(diphosphate) -> PPi + GDP | cytosol | 3.1.7.2 | fva:FV113G1_22770 | -
Deoxyadenosine 5'-Triphosphate:Dna Deoxynucleotidyltransferase (Dna-Directed) | PPi -> dATP | cytosol | 2.7.7.7 | fva:FV113G1_14410 or fva:FV113G1_12570 or fva:FV113G1_29200 or pef:A7E78_08710 or ment:CS528_03745 or cau:Caur_1621 or gen:GM3709_1375 or ful:C4N20_04165 or fva:FV113G1_34780 or fva:FV113G1_27180 or pser:ABRG53_1860 or cts:Ctha_0031 or fva:FV113G1_19490 or aaxa:NCTC10138_00417 or camr:CAQ16704_0002 or afs:AFR_38565 or fva:FV113G1_27100 or fva:FV113G1_18160 or mich:FJK98_25105 | -
Deoxyguanosine 5'-Triphosphate:Dna Deoxynucleotidyltransferase (Dna-Directed) | PPi -> dGTP | cytosol | 2.7.7.7 | fva:FV113G1_14410 or fva:FV113G1_12570 or fva:FV113G1_29200 or pef:A7E78_08710 or ment:CS528_03745 or cau:Caur_1621 or gen:GM3709_1375 or ful:C4N20_04165 or fva:FV113G1_34780 or fva:FV113G1_27180 or pser:ABRG53_1860 or cts:Ctha_0031 or fva:FV113G1_19490 or aaxa:NCTC10138_00417 or camr:CAQ16704_0002 or afs:AFR_38565 or fva:FV113G1_27100 or fva:FV113G1_18160 or mich:FJK98_25105 | -
AMP polynucleotidylexotransferase | PPi -> ATP | cytosol | 2.7.7.19, 2.7.7.48, 2.7.7.6 | fmo:C4N19_12180 or coo:CCU_27490 or fva:FV113G1_34350 or fva:FV113G1_02050 or fva:FV113G1_02010 or fva:FV113G1_02000 | -
Gtp:Rna Guanylyltransferase (Dna-Directed) | PPi -> GTP | cytosol | 2.7.7.48, 2.7.7.6 | fmo:C4N19_12180 or coo:CCU_27490 or fva:FV113G1_34350 or fva:FV113G1_02050 or fva:FV113G1_02010 or fva:FV113G1_02000 | -
Sulfate Adenylyltransferase | APS + PPi -> Sulfate + ATP | cytosol | 2.7.7.4 | chel:AL346_24295 or cck:Ccar_10415 or aoz:HUE56_19560 or rpe:RPE_1761 or pmob:HG718_01310 or min:Minf_1880 | -
Adenylylsulfate Kinase | ATP + APS <-> 3-phosphoadenylylsulfate + ADP + H+ | cytosol | 2.7.1.25 | chel:AL346_24295 or cck:Ccar_10415 or aoz:HUE56_19560 or rpe:RPE_1761 or pmob:HG718_01310 or min:Minf_1880 | -
2'-Deoxyinosine-5'-triphosphate pyrophosphohydrolase | dITP + H2O -> dIMP + PPi + 2 H+ | cytosol | 3.6.1.-, 3.6.1.19 | ntr:B0W44_04475 or ful:C4N20_02265 or pbq:C3V37_07720 or cst:CLOST_0588 | -
XTP pyrophosphohydrolase | XTP + H2O -> PPi + 2 H+ + XMP | cytosol | 3.6.1.-, 3.6.1.19, 3.6.1.66 | ntr:B0W44_04475 or ful:C4N20_02265 or pbq:C3V37_07720 or cst:CLOST_0588 | -
GTP diphosphohydrolase (diphosphate-forming) | H2O + GTP -> PPi + 2 H+ + GMP | cytosol | 3.6.1.19, 3.6.1.8 | ntr:B0W44_04475 or ful:C4N20_02265 or pbq:C3V37_07720 or cst:CLOST_0588 or hyt:HXX25_04770 | -
Inosine 5'-triphosphate pyrophosphohydrolase | ITP + H2O -> IMP + PPi + 2 H+ | cytosol | 3.6.1.-, 3.6.1.19, 3.6.1.8 | ntr:B0W44_04475 or ful:C4N20_02265 or pbq:C3V37_07720 or cst:CLOST_0588 or hyt:HXX25_04770 | -
Adenylokinase | ATP + AMP + H+ <-> 2 ADP | cytosol | 2.7.4.3 | fva:FV113G1_34410 | -
Glutamine Ribosylpyrophosphate 5-Phosphate Amidotransferase | H2O + L-Glutamine + PRPP -> 5-Phosphoribosylamine + PPi + L-Glutamate + H+ | cytosol | 2.4.2.14 | fva:FV113G1_17630 | -
Phosphoribosylglycinamide Synthetase | ATP + Glycine + 5-Phosphoribosylamine -> GAR + ADP + Phosphate + H+ | cytosol | 6.3.4.13 | aae:aq_742 or ful:C4N20_13440 | -
3.6.4.9-RXN | H2O + ATP -> ADP + Phosphate + H+ | cytosol | 3.6.1.15, 3.6.1.3, 3.6.1.5 | ccu:Ccur_11220 or mana:MAMMFC1_02834 or saf:SULAZ_1426 or smn:SMA_1967 or fva:FV113G1_05260 or cfm:BJL90_02685 or hyt:HXX25_04770 | -
Allantoate deiminase | Allantoate + H2O + 2 H+ <-> Ureidoglycine + CO2 + NH3 | cytosol | 3.5.3.9 | ful:C4N20_15285 | -
Adp-Ribose Pyrophosphatase | ADPribose + H2O -> AMP + 2 H+ + ribose-5-phosphate | cytosol | 3.6.1.-, 3.6.1.13, 3.6.1.21 | fva:FV113G1_19450 or fva:FV113G1_02620 | -
APS:ATP adenylyltransferase | ATP + APS -> AppppA + Sulfate + H+ | cytosol | 2.7.7.53 | pyn:PNA2_1521 | -
ADP:ATP adenylyltransferase | ATP + ADP -> Phosphate + H+ + AppppA | cytosol | 2.7.7.53 | pyn:PNA2_1521 | -
1-(5'-Phosphoribosyl)-5-Amino-4-Imidazolecarboxamide:Pyrophosphate Phosphoribosyltransferase | 5-Amino-4-imidazolecarboxyamide + PRPP -> AICAR + PPi + H+ | cytosol | 2.4.2.7 | syf:Synpcc7942_2454 or ful:C4N20_16310 | -
5'-Nucleotidase | H2O + AMP -> Adenosine + Phosphate | cytosol | 3.1.3.5 | fva:FV113G1_04440 | -
Purine Nucleoside Phosphorylase | Phosphate + Adenosine <-> Adenine + Ribose 1-phosphate | cytosol | 2.4.2.1 | fva:FV113G1_32880 | -
Adenine aminohydrolase | H2O + H+ + Adenine <-> NH3 + HYXN | cytosol | 3.5.4.2 | fva:FV113G1_04910 or rxy:Rxyl_1744 or fva:FV113G1_09830 | -
Hypoxanthine:Nad+ Oxidoreductase | HYXN + H2O + NAD <-> NADH + H+ + XAN | cytosol | 1.17.1.4 | mta:Moth_1999 or bcl:ABC3743 or azl:AZL_c04690 | -
Xmp:Pyrophosphate Phosphoribosyltransferase | PRPP + XAN -> XMP + PPi + H+ | cytosol | 2.4.2.22, 2.4.2.8 | fva:FV113G1_15010 or fva:FV113G1_12490 | -
Xanthine Dehydrogenase | H2O + NAD + XAN <-> Urate + NADH + H+ | cytosol | 1.1.1.204, 1.17.1.4 | mta:Moth_1999 or bcl:ABC3743 or azl:AZL_c04690 | -
Urate,Nadh:Oxygen Oxidoreductase (5-Hydroxyisourate Forming) | NADH + O2 + H+ + Urate -> 5-Hydroxyisourate + H2O + NAD | cytosol | 1.14.13.113 | kgy:EHF36_08190 | -
Xanthosine:Orthophosphate Ribosyltransferase | XAN + Ribose 1-phosphate -> Phosphate + Xanthosine | cytosol | 2.4.2.-, 2.4.2.1 | fva:FV113G1_32880 | -
Inosine:Phosphate Alpha-D-Ribosyltransferase | HYXN + Ribose 1-phosphate -> Phosphate + Inosine | cytosol | 2.4.2.1, 2.4.2.15 | fva:FV113G1_32880 | -
Deoxyinosine:orthophosphate ribosyltransferase | HYXN + deoxyribose-1-phosphate -> Deoxyinosine + Phosphate | cytosol | 2.4.2.1, 2.4.2.4 | fva:FV113G1_32880 | -
Hypoxanthine Phosphoribosyltransferase | PRPP + HYXN -> PPi + H+ + IMP | cytosol | 2.4.2.8 | fva:FV113G1_12490 | -
ADENPRIBOSYLTRAN-RXN | PRPP + Adenine -> PPi + AMP + H+ | cytosol | 2.4.2.7, 2.4.2.8 | syf:Synpcc7942_2454 or fva:FV113G1_12490 or ful:C4N20_16310 | -
Deoxyadenosine:orthophosphate ribosyltransferase | Adenine + deoxyribose-1-phosphate -> Phosphate + Deoxyadenosine | cytosol | 2.4.2.1 | fva:FV113G1_32880 | -
Purine Nucleoside Phosphorylase | Guanine + Ribose 1-phosphate -> Phosphate + Guanosine | cytosol | 2.4.2.1, 2.4.2.15 | fva:FV113G1_32880 | -
2'-Deoxyadenosine 5'-monophosphate phosphohydrolase | H2O + dAMP -> Deoxyadenosine + Phosphate | cytosol | 3.1.3.5 | fva:FV113G1_04440 | -
Deoxyguanosine:orthophosphate ribosyltransferase | Guanine + deoxyribose-1-phosphate -> Phosphate + Deoxyguanosine | cytosol | 2.4.2.1, 2.4.2.4 | fva:FV113G1_32880 | -
Polyribonucleotide:Phosphate Guanylyltransferase | Phosphate -> GDP | cytosol | 2.7.7.8 | ful:C4N20_01705 | -
Polyribonucleotide:Phosphate Adenylyltransferase | Phosphate -> ADP | cytosol | 2.7.7.8 | ful:C4N20_01705 | -
ATP Pyrophosphatase | H2O + ATP -> PPi + AMP + 2 H+ | cytosol | 3.6.1.8 | hyt:HXX25_04770 | -

Genes: fva:FV113G1_15010, fva:FV113G1_12490, syf:Synpcc7942_2454, ful:C4N20_16310, vig:BKP57_08660, fva:FV113G1_34050, sok:D0B54_20820, mic:Mic7113_4163, ter:Tery_3412, arp:NIES39_A07050, lfs:HFV01_24045, mtun:MTUNDRAET4_3141, emx:FKV68_21460, bof:FQV39_14950, arp:NIES39_E02730, lep:Lepto7376_4199, dwd:DSCW_13720, fva:FV113G1_09430, fva:FV113G1_32480, ful:C4N20_07850, pro:HMPREF0669_00685, fva:FV113G1_17650, thy:A3L12_03135, fva:FV113G1_11900, fva:FV113G1_17640, coa:DR71_408, bcep:APZ15_00265, fva:FV113G1_17550, fva:FV113G1_22770, mta:Moth_1999, bcl:ABC3743, azl:AZL_c04690, fva:FV113G1_14410, fva:FV113G1_12570, fva:FV113G1_29200, pef:A7E78_08710, ment:CS528_03745, cau:Caur_1621, gen:GM3709_1375, ful:C4N20_04165, fva:FV113G1_34780, fva:FV113G1_27180, pser:ABRG53_1860, cts:Ctha_0031, fva:FV113G1_19490, aaxa:NCTC10138_00417, camr:CAQ16704_0002, afs:AFR_38565, fva:FV113G1_27100, fva:FV113G1_18160, mich:FJK98_25105, fmo:C4N19_12180, coo:CCU_27490, fva:FV113G1_34350, fva:FV113G1_02050, fva:FV113G1_02010, fva:FV113G1_02000, chel:AL346_24295, cck:Ccar_10415, aoz:HUE56_19560, rpe:RPE_1761, pmob:HG718_01310, min:Minf_1880, ful:C4N20_10850, tcm:HL41_06670, tav:G4V39_10830, tid:Thein_0147, ntr:B0W44_04475, ful:C4N20_02265, pbq:C3V37_07720, cst:CLOST_0588, hyt:HXX25_04770, fva:FV113G1_34410, fva:FV113G1_17630, ccu:Ccur_11220, mana:MAMMFC1_02834, saf:SULAZ_1426, smn:SMA_1967, fva:FV113G1_05260, cfm:BJL90_02685, ful:C4N20_13425, bpro:PMF13cell1_05378, fva:FV113G1_17600, ful:C4N20_15285, fva:FV113G1_19450, fva:FV113G1_02620, fva:FV113G1_32610, aae:aq_2023, pyn:PNA2_0926, ful:C4N20_15565, chv:CHELV3228_0390, fva:FV113G1_04910, rxy:Rxyl_1744, fva:FV113G1_09830, pyn:PNA2_1521, fva:FV113G1_04440, kgy:EHF36_08190, fva:FV113G1_32880, fva:FV113G1_28720, hco:LOKO_01542, ful:C4N20_13405, aae:aq_742, ful:C4N20_13440, fva:FV113G1_17610, fva:FV113G1_02380, fva:FV113G1_15240, ful:C4N20_05285, ful:C4N20_01705, niw:Nisw_07075